SRR22360830_bin.16 (ParkinsonLab/Chicken_microbiome): 3-methylbutanol biosynthesis (engineered)
Organism: an organism or community that the file does not name
18 reactions and 4 genes.

1. Ethanol:NAD+ oxidoreductase (rxn00543_c0), EC 1.1.1.1
   NAD + Ethanol <-> H+ + Acetaldehyde + NADH  (cytosol)
   Genes: k141_100661_2458_1319 or k141_47954_1966_749
   KEGG R00754; MetaNetX MNXR95725

2. Glycerol:NAD+ oxidoreductase (rxn00763_c0), EC 1.1.1.21, 1.1.1.139
   NAD + Glycerol <-> H+ + NADH + D-Glyceraldehyde  (cytosol)
   Genes: k141_100661_2458_1319 or k141_118663_1781_993 or k141_47954_1966_749
   KEGG R01036; MetaNetX MNXR95709

3. acetyl-CoA:3-methyl-2-oxobutanoate C-acetyltransferase (thioester-hydrolysing, carboxymethyl-forming) (rxn00902_c0), EC 2.3.3.13, 4.1.3.12
   H2O + Acetyl-CoA + 3-Methyl-2-oxobutanoate -> H+ + CoA + 2-Isopropylmalate  (cytosol)
   Genes: k141_60360_15186_16481
   KEGG R01213; MetaNetX MNXR100879

4. Retinol:NAD+ oxidoreductase (rxn01530_c0), EC 1.1.1.1
   NAD + Retinol <-> H+ + NADH + Retinal  (cytosol)
   Genes: k141_100661_2458_1319 or k141_47954_1966_749
   KEGG R02124; MetaNetX MNXR103439

5. Propane-1,3-diol:NAD+ 1-oxidoreductase (rxn01710_c0), EC 1.1.1.202
   H+ + NADH + Propanal <-> NAD + Optal  (cytosol)
   Genes: k141_100661_2458_1319 or k141_47954_1966_749
   KEGG R02377; MetaNetX MNXR95727

6. Phenylethylalcohol:NAD+ oxidoreductase (rxn01902_c0), EC 1.1.1.1
   NAD + 2-phenylethanol <-> H+ + NADH + alpha-Tolualdehyde  (cytosol)
   Genes: k141_100661_2458_1319 or k141_47954_1966_749
   KEGG R02611; MetaNetX MNXR95722

7. 4-Hydroxyphenylethanol:NAD+ oxidoreductase (rxn02996_c0), EC 1.1.1.1
   NAD + Tyrosol <-> H+ + NADH + 4-Hydroxyphenylacetaldehyde  (cytosol)
   Genes: k141_100661_2458_1319 or k141_47954_1966_749
   KEGG R04304; MetaNetX MNXR108795

8. rxn03282 (rxn03282_c0), EC 1.1.1.1
   NAD + 5beta-Cholestane-3alpha,7alpha,26-triol <-> H+ + NADH + 3alpha,7alpha-Dihydroxy-5beta-cholestan-26-al  (cytosol)
   Genes: k141_100661_2458_1319 or k141_47954_1966_749
   KEGG R04805; MetaNetX MNXR109129

9. 3,4-Dihydroxyphenylethyleneglycol:NAD+ oxidoreductase (rxn03333_c0), EC 1.1.1.1
   NAD + 3,4-Dihydroxyphenylethyleneglycol <-> H+ + NADH + 3,4-Dihydroxymandelaldehyde  (cytosol)
   Genes: k141_100661_2458_1319 or k141_47954_1966_749
   KEGG R04880; MetaNetX MNXR94833

10. 3-Methylbutanol:NAD(P) oxidoreductase (rxn03955_c0), EC 1.1.1.1
   NAD + Isoamyl alcohol <-> H+ + NADH + 3-Methylbutanal  (cytosol)
   Genes: k141_100661_2458_1319 or k141_47954_1966_749
   MetaNetX MNXR95720

11. 1-hydroxymethylnaphthalene:NAD+ oxidoreductase (rxn04726_c0), EC 1.1.1.1
   NAD + 1-Naphthalenemethanol <-> H+ + NADH + 1-Naphthaldehyde  (cytosol)
   Genes: k141_100661_2458_1319 or k141_47954_1966_749
   KEGG R06917; MetaNetX MNXR110642

12. (2-naphthyl)methanol:NAD+ oxidoreductase (rxn04736_c0), EC 1.1.1.1
   NAD + (2-Naphthyl)methanol <-> H+ + NADH + 2-Naphthaldehyde  (cytosol)
   Genes: k141_100661_2458_1319 or k141_47954_1966_749
   KEGG R06927; MetaNetX MNXR110652

13. Trichloroethanol:NAD+ oxidoreductase (rxn04908_c0), EC 1.1.1.1
   H+ + NADH + Chloral hydrate -> H2O + NAD + Trichloroethanol  (cytosol)
   Genes: k141_100661_2458_1319 or k141_47954_1966_749
   KEGG R07105; MetaNetX MNXR110813

14. alcophosphamide:NAD+ oxidoreductase (rxn11809_c0), EC 1.1.1.1
   H+ + NADH + Aldophosphamide <-> NAD + Alcophosphamide  (cytosol)
   Genes: k141_100661_2458_1319 or k141_47954_1966_749
   KEGG R08281; MetaNetX MNXR111836

15. 2-phenyl-1,3-propanediol monocarbamate:NAD+ oxidoreductase (rxn11834_c0), EC 1.1.1.1
   NAD + 2-Phenyl-1,3-propanediol monocarbamate <-> H+ + NADH + 3-Carbamoyl-2-phenylpropionaldehyde  (cytosol)
   Genes: k141_100661_2458_1319 or k141_47954_1966_749
   KEGG R08306; MetaNetX MNXR111858

16. 4-hydroxy-5-phenyltetrahydro-1,3-oxazin-2-one:NAD+ oxidoreductase (rxn11838_c0), EC 1.1.1.1
   NAD + 4-Hydroxy-5-phenyltetrahydro-1,3-oxazin-2-one <-> H+ + NADH + 5-Phenyl-1,3-oxazinane-2,4-dione  (cytosol)
   Genes: k141_100661_2458_1319 or k141_47954_1966_749
   KEGG R08310; MetaNetX MNXR111862

17. trans-3-Chloro-2-propene-1-ol:NAD+ oxidoreductase (rxn14054_c0), EC 1.1.1.1
   NAD + trans-3-Chloro-2-propene-1-ol <-> H+ + NADH + 3-Chloroallyl aldehyde  (cytosol)
   Genes: k141_100661_2458_1319 or k141_47954_1966_749
   KEGG R05233; MetaNetX MNXR109409

18. cis-3-Chloro-2-propene-1-ol:NAD+ oxidoreductase (rxn14089_c0), EC 1.1.1.1
   NAD + cis-3-Chloro-2-propene-1-ol <-> H+ + NADH + cis-3-Chloroallyl aldehyde  (cytosol)
   Genes: k141_100661_2458_1319 or k141_47954_1966_749
   KEGG R05234; MetaNetX MNXR109410